Gut microbiome atlas model msp_0090: Arginine and proline metabolism
Organism: Alistipes putredinis (metagenomic species pangenome msp_0090)
21 reactions.
The model file names no subsystems; reactions are grouped by the subsystem or pathway that their identifiers have in BiGG, VMH, KEGG or MetaCyc, so a group may be only a fragment of its pathway.

1. L-Arginine iminohydrolase, EC 3.5.3.6
   H2O + L-Arginine => NH3 + Citrulline  (cytosol)

2. L-Arginine carboxy-lyase, EC 4.1.1.19
   L-Arginine + H+ => CO2 + Agmatine  (cytosol)

3. Agmatine amidinohydrolase, EC 3.5.3.11
   H2O + Agmatine => Urea + Putrescine  (cytosol)

4. Acetyl-CoA:alkane-alpha,omega-diamine N-acetyltransferase, EC 2.3.1.57
   Acetyl-CoA + Putrescine => CoA + H+ + N-Acetylputrescine  (cytosol)

5. putrescine:2-oxoglutarate aminotransferase, EC 2.6.1.29, 2.6.1.82
   2-Oxoglutarate + Putrescine <=> L-Glutamate + 4-Aminobutanal  (cytosol)

6. Acetyl-CoA:L-glutamate N-acetyltransferase, EC 2.3.1.1
   Acetyl-CoA + L-Glutamate => CoA + H+ + N-Acetyl-L-glutamate  (cytosol)

7. ATP:N-acetyl-L-glutamate 5-phosphotransferase, EC 2.7.2.8
   ATP + H+ + N-Acetyl-L-glutamate <=> ADP + n-acetylglutamyl-phosphate  (cytosol)

8. N-Acetyl-L-glutamate-5-semialdehyde:NADP+ 5-oxidoreductase, EC 1.2.1.38
   NADP + Phosphate + 2-Acetamido-5-oxopentanoate <=> NADPH + n-acetylglutamyl-phosphate  (cytosol)

9. N2-Acetyl-L-ornithine:2-oxoglutarate aminotransferase, EC 2.6.1.11
   2-Oxoglutarate + N-Acetylornithine <=> L-Glutamate + 2-Acetamido-5-oxopentanoate  (cytosol)

10. Agmatine iminohydrolase, EC 3.5.3.12
   H2O + Agmatine => NH3 + N-Carbamoylputrescine  (cytosol)

11. N-Carbamoylputrescine amidohydrolase, EC 3.5.1.53
   H2O + 2 H+ + N-Carbamoylputrescine => CO2 + NH3 + Putrescine  (cytosol)

12. N2-Acetyl-L-ornithine amidohydrolase, EC 3.5.1.14, 3.5.1.16
   H2O + N-Acetylornithine => Acetate + Ornithine  (cytosol)

13. Carbamoyl-phosphate:L-ornithine carbamoyltransferase, EC 2.1.3.3
   Ornithine + Carbamoylphosphate => Phosphate + 2 H+ + Citrulline  (cytosol)

14. L-Proline:NAD+ 5-oxidoreductase, EC 1.5.1.2
   NAD + L-Proline <=> NADH + H+ + 1-Pyrroline-5-carboxylate  (cytosol)

15. L-Proline:NADP+ 5-oxidoreductase, EC 1.5.1.2
   NADP + L-Proline <=> NADPH + H+ + 1-Pyrroline-5-carboxylate  (cytosol)

16. Creatinine amidohydrolase, EC 3.5.2.10
   H2O + Creatinine => Creatine  (cytosol)

17. trans-4-Hydroxy-L-proline:NAD+ 5-oxidoreductase, EC 1.5.1.2, 1.5.1.12
   NAD + trans-4-Hydroxy-L-proline <=> NADH + H+ + 3-Hydroxy-L-1-pyrroline-5-carboxylate  (cytosol)

18. trans-4-Hydroxy-L-proline:NADP+ 5-oxidoreductase, EC 1.5.1.2, 1.5.1.12
   NADP + trans-4-Hydroxy-L-proline <=> NADPH + H+ + 3-Hydroxy-L-1-pyrroline-5-carboxylate  (cytosol)

19. N2-succinyl-L-arginine iminohydrolase (decarboxylating), EC 2.6.1.69, 3.5.3.23
   2 H2O + 2 H+ + N2-Succinyl-L-arginine => CO2 + 2 NH3 + N2-Succinyl-L-ornithine  (cytosol)

20. L-Histidine:4-aminobutanoate ligase (AMP-forming), EC 6.3.2.11
   ATP + L-Histidine + GABA => PPi + AMP + Homocarnosine  (cytosol)

21. alpha-Aminobutyryl histidine hydrolase, EC 3.4.13.3
   H2O + Homocarnosine <=> L-Histidine + GABA  (cytosol)